Nitrogen metabolism in Fusobacterium mortiferum ATCC 9817
Subsystem of 469616.30 (emmamglass/Bacterial_Pathogens_GENRE_Database), a genome-scale metabolic model of Fusobacterium mortiferum ATCC 9817. It holds 8 reactions and 13 genes.
The model file names no subsystems; reactions are grouped by the subsystem or pathway that their identifiers have in BiGG, VMH, KEGG or MetaCyc, so a group may be only a fragment of its pathway.
Identifiers like fmo:C4N19_06370 are KEGG genes, often of other species, which seem to stand in for this genome's matching genes.

1. ethylnitronate:oxygen 2-oxidoreductase (nitrite-forming) (rxn14250_c), EC 1.13.12.16
   Ethylnitronate + O2 + H+ + FMNH2 <-> Acetaldehyde + H2O + FMN + Nitrite  (cytosol)
   Genes: fmo:C4N19_06370 or amij:EQM06_11510 or amic:Ami3637_09295

2. ammonium-hydroxide:NADP+ oxidoreductase (rxn14028_c), EC 1.7.1.4
   Nitrite + 3 NADH + 4 H+ -> NH4OH + H2O + 3 NAD  (cytosol)
   Genes: clj:CLJU_c09090 or fva:FV113G1_06790 or pprf:DPRO_0387

3. Ferredoxin--Nitrite Reductase (rxn32447_c), EC 1.7.7.1
   7 H+ + Nitrite + 6 Reducedferredoxin <-> 2 H2O + NH3 + 6 Oxidizedferredoxin  (cytosol)
   Genes: fmo:C4N19_08735

4. reduced ferredoxin:dinitrogen oxidoreductase (ATP-hydrolysing) (rxn06874_c), EC 1.18.6.1
   N2 + 16 H2O + 16 ATP + 8 Reducedferredoxin <-> H2 + 16 ADP + 16 Phosphate + 2 NH3 + 6 H+ + 8 Oxidizedferredoxin  (cytosol)
   Genes: dwd:DSCW_30950

5. Nitrite:ferredoxin oxidoreductase (rxn05894_c), EC 1.7.7.2
   H2O + Nitrite + 2 Oxidizedferredoxin <-> Nitrate + 3 H+ + 2 Reducedferredoxin  (cytosol)
   Genes: ful:C4N20_08015

6. ATP:carbamate phosphotransferase (rxn01016_c), EC 2.7.2.2
   Carbamate + ATP <-> ADP + Carbamoylphosphate  (cytosol)
   Genes: fmo:C4N19_10825 or fmo:C4N19_10820

7. Nitrile aminohydrolase (rxn00388_c), EC 3.5.5.1, 3.5.5.2, 3.5.5.5
   R-CN + 2 H2O <-> NH3 + Carboxylic acid  (cytosol)
   Genes: fmo:C4N19_10815

8. Hydroxylamine Reductase (Nadh) (rxn27936_c), EC 1.7.1.10, 1.7.99.1
   Hydroxylamine + NADH + 2 H+ -> H2O + NAD + NH3  (cytosol)
   Genes: fmo:C4N19_08495